Pantothenate and CoA biosynthesis in Roseomonas gilardii
Subsystem of KBase model GCF_001941945.1, a genome-scale metabolic model of Roseomonas gilardii. It holds 11 reactions and 10 genes.
The model file names no subsystems; reactions are grouped by the subsystem or pathway that their identifiers have in BiGG, VMH, KEGG or MetaCyc, so a group may be only a fragment of its pathway.

1. CoA:apo-[acyl-carrier-protein] pantetheinephosphotransferase (rxn06023_c0), EC 2.7.8.-, 2.7.8.7
   CoA + apo-ACP ⇌ Adenosine 3-5-bisphosphate + ACP  (cytosol)
   Genes: RGI145_RS08955

2. ATP:pantothenate 4'-phosphotransferase (rxn12510_c0), EC 2.7.1.33
   ATP + PAN ⇌ ADP + H+ + 4-phosphopantothenate  (cytosol)
   Genes: RGI145_RS10475

3. (R)-4'-Phosphopantothenate:L-cysteine ligase (rxn09177_c0), EC 6.3.2.5
   CTP + L-Cysteine + 4-phosphopantothenate → PPi + CMP + 2 H+ + (R)-4'-Phosphopantothenoyl-L-cysteine  (cytosol)
   Genes: RGI145_RS12785

4. N-[(R)-4'-Phosphopantothenoyl]-L-cysteine carboxy-lyase (rxn02341_c0), EC 4.1.1.36
   H+ + (R)-4'-Phosphopantothenoyl-L-cysteine → CO2 + Phosphopantetheine  (cytosol)
   Genes: RGI145_RS12785

5. ATP:pantetheine-4'-phosphate adenylyltransferase (rxn02175_c0), EC 2.7.7.3
   ATP + Phosphopantetheine ⇌ PPi + Dephospho-CoA  (cytosol)
   Genes: RGI145_RS08700

6. ATP:dephospho-CoA 3'-phosphotransferase (rxn00100_c0), EC 2.7.1.24
   ATP + Dephospho-CoA → ADP + CoA + H+  (cytosol)
   Genes: RGI145_RS01785

7. (R)-4'-Phosphopantothenate:L-cysteine ligase (rxn12512_c0), EC 6.3.2.5, 6.3.2.51
   ATP + L-Cysteine + 4-phosphopantothenate → PPi + AMP + 2 H+ + (R)-4'-Phosphopantothenoyl-L-cysteine  (cytosol)
   Genes: RGI145_RS12785

8. (R)-Pantoate:NADP+ 2-oxidoreductase (rxn01790_c0), EC 1.1.1.169
   NADP + Pantoate ⇌ NADPH + H+ + 2-Dehydropantoate  (cytosol)
   Genes: RGI145_RS05475 or RGI145_RS11005

9. 2,3-Dihydroxy-3-methylbutanoate:NADP+ oxidoreductase (isomerizing) (rxn02186_c0), EC 1.1.1.86
   NADPH + H+ + ALCTT ⇌ NADP + 2,3-Dihydroxy-isovalerate  (cytosol)
   Genes: RGI145_RS05475

10. 2,3-Dihydroxy-3-methylbutanoate hydro-lyase (rxn00898_c0), EC 4.2.1.9
   2,3-Dihydroxy-isovalerate → H2O + 3-Methyl-2-oxobutanoate  (cytosol)
   Genes: RGI145_RS12265 and RGI145_RS08330 and RGI145_RS19345

11. 5,10-Methylenetetrahydrofolate:3-methyl-2-oxobutanoate hydroxymethyltransferase (rxn00912_c0), EC 2.1.2.11
   H2O + 3-Methyl-2-oxobutanoate + 5-10-Methylenetetrahydrofolate → Tetrahydrofolate + 2-Dehydropantoate  (cytosol)